Glyoxylate and dicarboxylate metabolism in an organism or community that the file does not name
Subsystem of Veillonella_4 (cgj-tang/MAMBO_MCMC_run), a genome-scale metabolic model of an organism or community that the file does not name. It holds 4 reactions and 8 genes.
The model file names no subsystems; reactions are grouped by the subsystem or pathway that their identifiers have in BiGG, VMH, KEGG or MetaCyc, so a group may be only a fragment of its pathway.

reaction | equation | compartment | EC | gene rule | PMID
Formate:NAD+ oxidoreductase | NAD + Formate => NADH + CO2 | cytosol_0 | 1.17.1.9, 1.2.1.2 | kb|g.1737.peg.109 | -
R Tartrate hydro lyase | Tartrate => H2O + Oxaloacetate | cytosol_0 | 4.2.1.32 | ((kb|g.1737.peg.309) or (kb|g.1737.peg.312)) or ((kb|g.1737.peg.498) or (kb|g.1737.peg.482)) | -
hydrogen-peroxide:hydrogen-peroxide oxidoreductase | 2 H2O2 => 2 H2O + O2 | cytosol_0 | 1.11.1.21, 1.11.1.6 | kb|g.1737.peg.65 | -
2-Phosphoglycolate phosphohydrolase | H2O + 2-Phosphoglycolate => Phosphate + H+ + Glycolate | cytosol_0 | 3.1.3.18 | (kb|g.1737.peg.532) or (kb|g.1737.peg.934) | -